One subsystem of Idiomarina loihiensis L2TR (ModelSEED/ProjectNotebooks), a genome-scale metabolic model of Idiomarina loihiensis L2TR: 5 reactions and 10 genes.
The model file names no subsystems; reactions are grouped by the subsystem or pathway that their identifiers have in BiGG, VMH, KEGG or MetaCyc, so a group may be only a fragment of its pathway.

reaction | equation | compartment | EC | gene rule | PMID
gamma-L-Glutamyl-L-cysteine:glycine ligase (ADP-forming) | gamma-Glutamylcysteine + Glycine + ATP → Phosphate + H+ + ADP + GSH | cytosol | 6.3.2.3 | peg_2204 | -
glutathione hydralase (periplasmic) | H2O + GSH ⇌ Cys-Gly + L-Glutamate | cytosol | 2.3.2.2, 3.4.19.13 | peg_300 or peg_832 | -
L-Glutamate:L-cysteine gamma-ligase (ADP-forming) | ATP + L-Glutamate + L-Cysteine → gamma-Glutamylcysteine + Phosphate + H+ + ADP | cytosol | 6.3.2.2 | peg_1573 | -
membrane alanyl aminopeptidase | H2O + Cys-Gly ⇌ Glycine + L-Cysteine | cytosol | 3.4.11.1, 3.4.11.2, 3.4.11.23 | peg_2235 or peg_1452 or peg_1644 or peg_852 or peg_1955 | -
glutathione:NADP+ oxidoreductase | NADP + 2 GSH ⇌ NADPH + H+ + Oxidized glutathione | cytosol | 1.6.4.2, 1.8.1.7 | peg_2316 | -

Subsystem: Glutathione metabolism